Propanoate metabolism - Shewanella sp. JNE2
KEGG pathway shej00640
Organism: Shewanella sp. JNE2 (Prokaryotes > Bacteria > other Gammaproteobacteria > Shewanella)
Projected from a reference pathway through KEGG orthologs, so not all of it need apply to this organism.
Class: Metabolism > Carbohydrate metabolism

Methylcitrate cycle (module M00982, complete in this genome)
(1) Oxaloacetate + Propanoyl-CoA <=> 2-Methylcitrate. 2-Methylcitrate + CoA <=> Propanoyl-CoA + Oxaloacetate + H2O (R00931, EC 2.3.3.5). Catalysed by 2-methylcitrate synthase: prpC (MZ182_18925).
(2) 2-Methylcitrate => 2-Methyl-trans-aconitate. 2-Methylcitrate <=> 2-Methyl-trans-aconitate + H2O (R11263, EC 4.2.1.117). Catalysed by 2-methylcitrate dehydratase (2-methyl-trans-aconitate forming): acnD (MZ182_18930).
(3) 2-Methyl-trans-aconitate <=> (Z)-But-2-ene-1,2,3-tricarboxylate (R11264, EC 5.3.3.-). Catalysed by 2-methylaconitate isomerase: prpF (MZ182_18935).
(4) (Z)-But-2-ene-1,2,3-tricarboxylate <=> (2S,3R)-3-Hydroxybutane-1,2,3-tricarboxylate. (2S,3R)-3-Hydroxybutane-1,2,3-tricarboxylate <=> (Z)-But-2-ene-1,2,3-tricarboxylate + H2O (R04425, EC 4.2.1.99). Catalysed by aconitate hydratase 2 / 2-methylisocitrate dehydratase: acnB (MZ182_18080).
(5) (2S,3R)-3-Hydroxybutane-1,2,3-tricarboxylate <=> Succinate. (2S,3R)-3-Hydroxybutane-1,2,3-tricarboxylate <=> Pyruvate + Succinate (R00409, EC 4.1.3.30). Catalysed by isocitrate/methylisocitrate lyase: aceA (MZ182_05915); methylisocitrate lyase: prpB (MZ182_18920).
(6) Succinate => Fumarate. Quinone + Succinate <=> Hydroquinone + Fumarate (R02164, EC 1.3.5.1). Catalysed by succinate dehydrogenase flavoprotein subunit: sdhA (MZ182_11390); succinate dehydrogenase iron-sulfur subunit: MZ182_11385; succinate dehydrogenase cytochrome b subunit: sdhC (MZ182_11400); succinate dehydrogenase membrane anchor subunit: sdhD (MZ182_11395); succinate dehydrogenase flavoprotein subunit: frdA (MZ182_01075); succinate dehydrogenase iron-sulfur subunit: MZ182_01070; succinate dehydrogenase subunit C: frdC (MZ182_01065); succinate dehydrogenase subunit D: frdD (MZ182_01060).
(7) Fumarate => (S)-Malate. (S)-Malate <=> Fumarate + H2O (R01082, EC 4.2.1.2). Catalysed by fumarate hydratase, class I: MZ182_01045, MZ182_09030.
(8) (S)-Malate => Oxaloacetate. (S)-Malate + NAD+ <=> Oxaloacetate + NADH + H+ (R00342, EC 1.1.1.37). Catalysed by malate dehydrogenase: mdh (MZ182_17140).

Further reactions
- Propenoyl-CoA <=> 3-Hydroxypropionyl-CoA. 3-Hydroxypropionyl-CoA <=> Propenoyl-CoA + H2O (R03045, EC 4.2.1.17). Catalysed by 3-hydroxyacyl-CoA dehydrogenase / enoyl-CoA hydratase / 3-hydroxybutyryl-CoA epimerase: fadJ (MZ182_12355); 3-hydroxyacyl-CoA dehydrogenase / enoyl-CoA hydratase / 3-hydroxybutyryl-CoA epimerase / enoyl-CoA isomerase: fadB (MZ182_00065).
- 3-Oxopropanoate => Acetyl-CoA. 3-Oxopropanoate + CoA + NAD+ <=> Acetyl-CoA + CO2 + NADH + H+ (R00705, EC 1.2.1.18, 1.2.1.27). Catalysed by malonate-semialdehyde dehydrogenase (acetylating) / methylmalonate-semialdehyde dehydrogenase: MZ182_05120, MZ182_06685.
- 3-Oxopropanoate => Acetyl-CoA. 3-Oxopropanoate + CoA + NADP+ <=> Acetyl-CoA + CO2 + NADPH + H+ (R00706, EC 1.2.1.18). Catalysed by malonate-semialdehyde dehydrogenase (acetylating) / methylmalonate-semialdehyde dehydrogenase: MZ182_05120, MZ182_06685.
- Propanoyl-CoA <=> Propionyladenylate. Propionyladenylate + CoA <=> AMP + Propanoyl-CoA (R00926, EC 6.2.1.1, 6.2.1.17). Catalysed by acetyl-CoA synthetase: acs (MZ182_11790); propionyl-CoA synthetase: MZ182_08555.
- Propionyladenylate <=> Propanoate. ATP + Propanoate <=> Diphosphate + Propionyladenylate (R01354, EC 6.2.1.1, 6.2.1.17). Catalysed by acetyl-CoA synthetase: acs; propionyl-CoA synthetase: MZ182_08555.
- Propanoyl phosphate <=> Propanoyl-CoA. Propanoyl-CoA + Orthophosphate <=> Propanoyl phosphate + CoA (R00921, EC 2.3.1.8). Catalysed by phosphate acetyltransferase: pta (MZ182_11975).
- 2-Oxobutanoate <=> Propanoyl-CoA. 2-Oxobutanoate + CoA <=> Propanoyl-CoA + Formate (R06987, EC 2.3.1.54). Catalysed by formate C-acetyltransferase: pflB (MZ182_11955).
- Thiamin diphosphate + 2-Oxobutanoate => 2-(alpha-Hydroxypropyl)thiamine diphosphate. 2-Oxobutanoate + Thiamin diphosphate <=> 2-(alpha-Hydroxypropyl)thiamine diphosphate + CO2 (R10996, EC 1.2.4.4). Catalysed by 2-oxoisovalerate dehydrogenase E1 component subunit alpha: MZ182_09570; 2-oxoisovalerate dehydrogenase E1 component subunit beta: MZ182_09575.
- 2-(alpha-Hydroxypropyl)thiamine diphosphate + Enzyme N6-(lipoyl)lysine <=> Enzyme N6-(S-propyldihydrolipoyl)lysine + Thiamin diphosphate (R10997, EC 1.2.4.4). Catalysed by 2-oxoisovalerate dehydrogenase E1 component subunit alpha: MZ182_09570; 2-oxoisovalerate dehydrogenase E1 component subunit beta: MZ182_09575.
- Enzyme N6-(S-propyldihydrolipoyl)lysine => Enzyme N6-(dihydrolipoyl)lysine + Propanoyl-CoA. Propanoyl-CoA + Enzyme N6-(dihydrolipoyl)lysine <=> CoA + Enzyme N6-(S-propyldihydrolipoyl)lysine (R10998, EC 2.3.1.168). Catalysed by 2-oxoisovalerate dehydrogenase E2 component (dihydrolipoyl transacylase): MZ182_09580.
- Enzyme N6-(dihydrolipoyl)lysine => Enzyme N6-(lipoyl)lysine. Enzyme N6-(dihydrolipoyl)lysine + NAD+ <=> Enzyme N6-(lipoyl)lysine + NADH + H+ (R07618, EC 1.8.1.4). Catalysed by dihydrolipoyl dehydrogenase: lpdA (MZ182_18110).
- Propanoate <=> Propanoyl phosphate. ATP + Propanoate <=> ADP + Propanoyl phosphate (R01353, EC 2.7.2.1). Catalysed by acetate kinase: ackA (MZ182_11970).
- 3-Oxopropanoate <=> beta-Alanine. L-Alanine + 3-Oxopropanoate <=> Pyruvate + beta-Alanine (R00907, EC 2.6.1.18). Catalysed by beta-alanine--pyruvate transaminase: MZ182_05125.
- beta-Alanine <=> 3-Oxopropanoate. beta-Alanine + 2-Oxoglutarate <=> 3-Oxopropanoate + L-Glutamate (R00908, EC 2.6.1.19). Catalysed by 4-aminobutyrate aminotransferase / (S)-3-amino-2-methylpropionate transaminase / 5-aminovalerate transaminase: gabT (MZ182_05215).
- (S)-Methylmalonate semialdehyde => Propanoyl-CoA. (S)-Methylmalonate semialdehyde + CoA + NAD+ <=> Propanoyl-CoA + CO2 + NADH + H+ (R00935, EC 1.2.1.27). Catalysed by malonate-semialdehyde dehydrogenase (acetylating) / methylmalonate-semialdehyde dehydrogenase: MZ182_05120, MZ182_06685.
- Succinate <=> Succinyl-CoA. ATP + Succinate + CoA <=> ADP + Orthophosphate + Succinyl-CoA (R00405, EC 6.2.1.5). Catalysed by succinyl-CoA synthetase alpha subunit: sucD (MZ182_11365); succinyl-CoA synthetase beta subunit: sucC (MZ182_11370).
- Methylglyoxal => Hydroxyacetone. Methylglyoxal + NADPH + H+ <=> Hydroxyacetone + NADP+ (R02528, EC 1.1.1.-). Catalysed by NADP-dependent alcohol dehydrogenase: MZ182_01160.
- Hydroxyacetone => Propane-1,2-diol. Propane-1,2-diol + NAD+ <=> Hydroxyacetone + NADH + H+ (R10717, EC 1.1.1.6). Catalysed by glycerol dehydrogenase: MZ182_15750.
- (S)-Lactaldehyde <=> Methylglyoxal. (S)-Lactaldehyde + NAD+ <=> Methylglyoxal + NADH + H+ (R10715, EC 1.1.1.6). Catalysed by glycerol dehydrogenase: MZ182_15750.

Modules complete in this genome
- Methylcitrate cycle (M00982)
